Pathway: Caprolactam degradation - Psychrobacter sp. YP14
KEGG pathway psyy00930
Organism: Psychrobacter sp. YP14 (Prokaryotes > Bacteria > other Gammaproteobacteria > Psychrobacter)
Genes are placed on KEGG's reference pathway by orthology. The organism may not use every step.
Class: Metabolism > Xenobiotics biodegradation and metabolism

## Reactions
* 5-Carboxy-2-pentenoyl-CoA => (3S)-3-Hydroxyadipyl-CoA. 5-Carboxy-2-pentenoyl-CoA + H2O <=> (3S)-3-Hydroxyadipyl-CoA (R06942, EC 4.2.1.17). Catalysed by 3-hydroxyacyl-CoA dehydrogenase / enoyl-CoA hydratase / 3-hydroxybutyryl-CoA epimerase / enoyl-CoA isomerase: DLE54_10020.
* (3S)-3-Hydroxyadipyl-CoA => 3-Oxoadipyl-CoA. (3S)-3-Hydroxyadipyl-CoA + NAD+ <=> 3-Oxoadipyl-CoA + NADH + H+ (R06941, EC 1.1.1.35). Catalysed by 3-hydroxyacyl-CoA dehydrogenase / enoyl-CoA hydratase / 3-hydroxybutyryl-CoA epimerase / enoyl-CoA isomerase: DLE54_10020.
* Cyclohexane => Cyclohexanol. Cyclohexane + Oxygen + NADH + H+ <=> Cyclohexanol + NAD+ + H2O (R06945, EC 1.14.15.3). Catalysed by alkane 1-monooxygenase: DLE54_09785.
